AGORA2 Escherichia coli 1 2741: Pyruvate metabolism
Organism: Escherichia coli 1 2741
38 reactions and 75 genes.

reaction | equation | compartment | EC | gene rule | PMID
2HAGH: S-(2-Hydroxyacyl)glutathione hydrolase | H2O + S-(2-Hydroxyacyl)glutathione <-> 2-Hydroxy carboxylate + Reduced glutathione | cytosol | - | WP_000286518.1 | -
LGTHL: Lactoylglutathione Lyase | Reduced glutathione + methylglyoxal -> (R)-S-lactoylglutathionate(1-) | cytosol | 4.4.1.5 | WP_001237796.1 or EC12741_RS13460 | -
GLYOX: Hydroxyacylglutathione Hydrolase | H2O + (R)-S-lactoylglutathionate(1-) -> Reduced glutathione + H+ + D-lactate | cytosol | 3.1.2.6 | (EC12741_RS24775 or WP_001052752.1) or WP_000286518.1 | -
D_LACD: D-Lactate dehydrogenase irreversible | 2 Ferricytochrome c + D-lactate -> 2 Ferrocytochrome C + 2 H+ + Pyruvate | cytosol | 1.1.2.4, 1.1.2.5 | EC12741_RS22340 or EC12741_RS15985 or WP_000097376.1 | -
ACHBS: 2-aceto-2-hydroxybutanoate synthase | 2-Oxobutanoate + H+ + Pyruvate -> (S)-2-Aceto-2-hydroxybutanoate + CO2 | cytosol | 2.2.1.6 | WP_000168426.1 | -
HOHPL: 4-hydroxy-2-oxohexanoate pyruvate-lyase (propanal-forming) | Propanal + Pyruvate <-> 4-Hydroxy-2-oxohexanoate | cytosol | - | EC12741_RS19465 or WP_001013506.1 | -
LDH_D: D-Lactate Dehydrogenase | D-lactate + NAD+ <-> H+ + NADH + Pyruvate | cytosol | 1.1.1.28 | (WP_000097376.1 or EC12741_RS15985 or EC12741_RS22340) or (WP_000097376.1 or EC12741_RS15985 or EC12741_RS22340) | -
MTHGXLDH: pyruvaldehyde NAD oxidoreductase | H2O + methylglyoxal + NAD+ <-> 2 H+ + NADH + Pyruvate | cytosol | - | WP_000140785.1 | -
PFL: pyruvate formate lyase | CoA + Pyruvate -> Acetyl-CoA + Formate | cytosol | 2.3.1.54 | (EC12741_RS03220 or EC12741_RS07590 or EC12741_RS11930) or (EC12741_RS07585 or EC12741_RS03215 or EC12741_RS02810) | -
ACALD: acetaldehyde dehydrogenase (acetylating) | Acetaldehyde + CoA + NAD+ <-> Acetyl-CoA + H+ + NADH | cytosol | 1.2.1.10 | WP_000044305.1 or EC12741_RS23155 or EC12741_RS17645 | -
ACCOACL: Acetyl-CoA:carbon-dioxide ligase (ADP-forming) | Acetyl-CoA + Carboxybiotin-carboxyl-carrier protein -> Holocarboxylase (biotin covalent bound to Lys residue of apoC) + Malonyl-CoA | cytosol | 6.4.1.2 | EC12741_RS24915 and EC12741_RS17005 | -
POR4: Pyruvate-flavodoxin oxidoreductase (EC 1.2.7.-) | Acetyl-CoA + CO2 + Reduced ferredoxin <-> CoA + Oxidized ferredoxin + H+ + Pyruvate | cytosol | 1.2.7.1 | EC12741_RS22350 | -
POX: pyruvate oxidase | H2O + Pyruvate + Ubiquinone-8 -> Acetate + CO2 + Ubiquinol-8 | cytosol | 1.2.2.2 | EC12741_RS02975 | -
ACKr: acetate kinase | Acetate + ATP <-> Acetyl phosphate + ADP | cytosol | 2.7.2.1 | (EC12741_RS11925 or EC12741_RS16905 or WP_000095712.1) or EC12741_RS11925 | -
ACYP_2: acylphosphatase (2) | Acetyl phosphate + H2O -> Acetate + H+ + phosphate | cytosol | 3.6.1.7 | EC12741_RS02480 | -
PPIACPT: Pyrophosphate:acetate phosphotransferase | Acetate + Diphosphate -> Acetyl phosphate + phosphate | cytosol | - | WP_000661653.1 or EC12741_RS04635 or EC12741_RS19635 or WP_000855350.1 | -
PTAr: phosphotransacetylase | Acetyl-CoA + phosphate <-> Acetyl phosphate + CoA | cytosol | 2.3.1.8 | WP_000583008.1 or WP_000086716.1 or EC12741_RS16910 | -
PYROX: pyruvate oxidase | H+ + O2 + phosphate + Pyruvate -> Acetyl phosphate + CO2 + Hydrogen peroxide | cytosol | 1.2.3.3 | WP_000815334.1 | -
FHL: Formate-hydrogen lyase | Formate + H+ -> CO2 + Hydrogen | cytosol | 1.2.1.2, 1.12.1.2 | - | -
LDH_D2: D-lactate dehydrogenase | D-lactate + Ubiquinone-8 -> Pyruvate + Ubiquinol-8 | cytosol | 1.1.2.4 | EC12741_RS22340 or EC12741_RS15985 or WP_000097376.1 | -
3SCITMCOAHL: L-Citramalyl-CoA hydro-lyase | (3S)-citramalyl-CoA(5-) <-> H2O + itaconyl-CoA(5-) | cytosol | - | EC12741_RS08965 or WP_000705257.1 | -
AACGLYDH: aldehyde dehydrogenase (aminoacetaldehyde, nad[c]) | Aminoacetaldehyde + H2O + NAD+ <-> Glycine + 2 H+ + NADH | cytosol | 1.2.1.3 | WP_001075728.1 or WP_000153502.1 or WP_000115923.1 or WP_000183976.1 | -
ACTNR: (R)-Acetoin racemase | (R)-Acetoin <-> (S)-Acetoin | cytosol | - | WP_000816280.1 or EC12741_RS10730 | -
AHGDH: (S)-alpha-hydroxyglutarate dehydrogenase | NAD+ + (S)-2-Hydroxyglutarate <-> 2-Oxoglutarate + H+ + NADH | cytosol | - | WP_001360927.1 | -
AKGS: 2-Oxogluterate synthase | CO2 + NADH + Succinyl-CoA -> 2-Oxoglutarate + CoA + NAD+ | cytosol | 1.2.4.2, 1.8.1.4, 2.3.1.61 | EC12741_RS03790 or EC12741_RS03785 | -
ALCD19: alcohol dehydrogenase (glycerol) | D-Glyceraldehyde + H+ + NADH <-> Glycerol + NAD+ | cytosol | 1.1.1.1 | WP_032193918.1 or WP_000737371.1 or WP_000645201.1 or WP_001058802.1 or EC12741_RS23155 or EC12741_RS05285 or WP_001361150.1 or EC12741_RS19600 or EC12741_RS09660 or EC12741_RS21980 | -
LCADi: Lactaldehyde Dehydrogenase | H2O + (S)-lactaldehyde + NAD+ -> 2 H+ + L-lactate + NADH | cytosol | 1.2.1.22 | EC12741_RS09665 or EC12741_RS22265 | -
LACL: S lactate acetaldehyde lyase formate forming | L-lactate -> Acetaldehyde + Formate | cytosol | - | EC12741_RS25930 | -
L_LACD: L-Lactate dehydrogenase, irreversible | 2 Ferricytochrome c + L-lactate -> 2 Ferrocytochrome C + 2 H+ + Pyruvate | cytosol | - | EC12741_RS20630 or EC12741_RS09530 | -
L_LACD2: L-Lactate dehydrogenase (ubiquinone) | L-lactate + Ubiquinone-8 -> Pyruvate + Ubiquinol-8 | cytosol | 1.1.2.3 | EC12741_RS09530 or EC12741_RS20630 | -
L_LACD3: L-Lactate dehydrogenase (menaquinone) | L-lactate + Menaquinone 8 -> Menaquinol 8 + Pyruvate | cytosol | 1.1.2.3 | EC12741_RS09530 or EC12741_RS20630 | -
LCADi_D: Lactaldehyde Dehydrogenase | H2O + (R)-lactaldehyde + NAD+ -> 2 H+ + D-lactate + NADH | cytosol | 1.2.1.23 | WP_000140785.1 | -
LCAR2: Lactaldehyde reductase (glycolaldehyde) | glycolaldehyde + H+ + NADH <-> 1,2-Ethanediol + NAD+ | cytosol | - | WP_000013601.1 or EC12741_RS00995 | -
ME2: Malic Enzyme (NADP) | L-malate + NADP+ -> CO2 + NADPH + Pyruvate | cytosol | 1.1.1.40 | EC12741_RS17685 or WP_000342645.1 | -
DHAPT: Dihydroxyacetone phosphotransferase | glycerone + Phosphoenolpyruvate -> Dihydroxyacetone phosphate + Pyruvate | cytosol | 2.7.1.121 | EC12741_RS23360 or EC12741_RS23360 or EC12741_RS23360 or EC12741_RS23355 or EC12741_RS23360 or EC12741_RS23350 | -
MGSA: Methylglyoxal Synthase | Dihydroxyacetone phosphate -> methylglyoxal + phosphate | cytosol | 4.2.3.3 | EC12741_RS02505 or WP_000424181.1 | -
PPC: phosphoenolpyruvate carboxylase | CO2 + H2O + Phosphoenolpyruvate -> H+ + Oxaloacetate + phosphate | cytosol | 4.1.1.31 | EC12741_RS07565 or WP_001005599.1 | -
PPIOAACL: Pyrophosphate:oxaloacetate carboxy-lyase (transphosphorylating) | Oxaloacetate + Diphosphate -> CO2 + Phosphoenolpyruvate + phosphate | cytosol | - | EC12741_RS01665 or WP_000122080.1 | -

Genes: WP_000286518.1, EC12741_RS08965, WP_000705257.1, WP_001075728.1, WP_000153502.1, WP_000115923.1, WP_000183976.1, WP_000044305.1, EC12741_RS23155, EC12741_RS17645, EC12741_RS24915, EC12741_RS17005, WP_000168426.1, EC12741_RS11925, EC12741_RS16905, WP_000095712.1, WP_000816280.1, EC12741_RS10730, EC12741_RS02480, WP_001360927.1, EC12741_RS03790, EC12741_RS03785, WP_032193918.1, WP_000737371.1, WP_000645201.1, WP_001058802.1, EC12741_RS05285, WP_001361150.1, EC12741_RS19600, EC12741_RS09660, EC12741_RS21980, EC12741_RS23360, EC12741_RS23355, EC12741_RS23350, EC12741_RS22340, EC12741_RS15985, WP_000097376.1, EC12741_RS24775, WP_001052752.1, EC12741_RS19465, WP_001013506.1, EC12741_RS25930, EC12741_RS09665, EC12741_RS22265, WP_000140785.1, WP_000013601.1, EC12741_RS00995, WP_001237796.1, EC12741_RS13460, EC12741_RS20630, EC12741_RS09530, EC12741_RS17685, WP_000342645.1, EC12741_RS02505, WP_000424181.1, EC12741_RS03220, EC12741_RS07590, EC12741_RS11930, EC12741_RS07585, EC12741_RS03215, EC12741_RS02810, EC12741_RS22350, EC12741_RS02975, EC12741_RS07565, WP_001005599.1, WP_000661653.1, EC12741_RS04635, EC12741_RS19635, WP_000855350.1, EC12741_RS01665, WP_000122080.1, WP_000583008.1, WP_000086716.1, EC12741_RS16910, WP_000815334.1